NAD(P)/NADPH interconversion in Turicimonas muris
Subsystem of YL45 (AGStecher/OMM12-Resource), a genome-scale metabolic model of Turicimonas muris. It holds 8 reactions and 2 genes.

1. ATP:NAD+ 2'-phosphotransferase (rxn00077_c0), EC 2.7.1.23
   ATP + NAD -> H+ + ADP + NADP  (cytosol)
   Genes: QQQ98055_1

2. ATP:NADH 2'-phosphotransferase (rxn00078_c0), EC 2.7.1.86, 2.7.1.96
   ATP + NADH -> H+ + ADP + NADPH  (cytosol)
   Genes: QQQ98055_1

3. NADH:ubiquinone oxidoreductase (rxn06108_c0), EC 1.6.5.9
   H+ + NADH + Q -> NAD + QH2  (cytosol)
   Genes: QQQ98057_1

4. NAD kinase (GTP) (rxn10056_c0), EC 2.7.1.23
   NAD + GTP -> H+ + NADP + GDP  (cytosol)
   Genes: QQQ98055_1

5. NAD kinase (dATP) (rxn10057_c0), EC 2.7.1.23
   NAD + dATP -> H+ + NADP + dADP  (cytosol)
   Genes: QQQ98055_1

6. NAD kinase (dGTP) (rxn10058_c0), EC 2.7.1.23
   NAD + dGTP -> H+ + NADP + dGDP  (cytosol)
   Genes: QQQ98055_1

7. NAD kinase (dCTP) (rxn10059_c0), EC 2.7.1.23
   NAD + dCTP -> H+ + NADP + dCDP  (cytosol)
   Genes: QQQ98055_1

8. NAD kinase (dTTP) (rxn10060_c0), EC 2.7.1.23
   NAD + TTP -> H+ + NADP + dTDP  (cytosol)
   Genes: QQQ98055_1